One subsystem of Path2Models BMID000000142421, a genome-scale metabolic model of Enterobacter aerogenes EA1509E: 21 reactions and 27 genes.
The model assigns no subsystems; reactions are grouped by the KEGG pathway of their KEGG reaction, so a group may be only a fragment of its pathway. Arrows are two-way because the pipeline did not curate directions.

reaction | equation | compartment | EC | gene rule | PMID
5,6-Dihydrouracil amidohydrolase | H2O + 5,6-dihydrouracil <=> H(+) + N-carbamoyl-beta-alaninate | intracellular | 3.5.2.2 | ST548_p6703 | -
pyruvate:pyruvate acetaldehydetransferase (decarboxylating) | H(+) + 2 pyruvate <=> CO(2) + 2-acetyllactate | intracellular | 2.2.1.6, 4.1.3.18 | ST548_p3414 or ST548_p4427 or ST548_p4428 or ST548_p4599 or ST548_p4600 or ST548_p5311 or ST548_p5312 or ST548_p6666 | -
2,3-Dihydroxy-3-methylbutanoate:NADP+ oxidoreductase (isomerizing) | H(+) + 2-acetyllactate + NADPH <=> NADP(+) + 2,3-dihydroxy-3-methylbutanoate | intracellular | 1.1.1.86 | ST548_p4605 | -
2,3-Dihydroxy-3-methylbutanoate hydro-lyase | 2,3-dihydroxy-3-methylbutanoate <=> H2O + 3-methyl-2-oxobutanoate | intracellular | 4.2.1.9 | ST548_p4602 | -
L-Valine:2-oxoglutarate aminotransferase | 3-methyl-2-oxobutanoate + L-glutamate <=> L-valine zwitterion + 2-oxoglutarate | intracellular | 2.6.1.42, 2.6.1.6 | ST548_p4601 or ST548_p4287 or ST548_p8126 | -
5,10-Methylenetetrahydrofolate:3-methyl-2-oxobutanoate hydroxymethyltransferase | (6R)-5,10-methylenetetrahydrofolate + H2O + 3-methyl-2-oxobutanoate <=> (6S)-5,6,7,8-tetrahydrofolate + 2-dehydropantoate | intracellular | 2.1.2.11 | ST548_p5374 | -
(R)-Pantoate:NADP+ 2-oxidoreductase | H(+) + NADPH + 2-dehydropantoate <=> NADP(+) + (R)-pantoate | intracellular | 1.1.1.169 | ST548_p5601 or ST548_p6477 | -
(R)-Pantoate:beta-alanine ligase (AMP-forming) | H(+) + diphosphate(3-) + AMP + (R)-pantothenate <=> beta-alanine zwitterion + ATP + (R)-pantoate | intracellular | 6.3.2.1 | ST548_p5373 | -
L-aspartate 1-carboxy-lyase (beta-alanine-forming) | H(+) + L-aspartate(1-) <=> CO(2) + beta-alanine zwitterion | intracellular | 4.1.1.11, 4.1.1.15 | ST548_p5372 | -
Pantothenate amidohydrolase | H2O + (R)-pantothenate <=> beta-alanine zwitterion + (R)-pantoate | intracellular | 3.5.1.22 | ST548_p5373 | -
N-[(R)-4'-Phosphopantothenoyl]-L-cysteine carboxy-lyase | H(+) + N-[(R)-4-phosphonatopantothenoyl]-L-cysteinate <=> CO(2) + D-pantetheine 4'-phosphate | intracellular | 4.1.1.36 | ST548_p4335 | -
[Acyl-carrier-protein] 4'-pantetheine-phosphohydrolase | H2O + holo-[acyl-carrier protein] <=> apo-[acyl-carrier protein] + D-pantetheine 4'-phosphate | intracellular | 3.1.4.14 | ST548_p5578 | -
CoA:apo-[acyl-carrier-protein] pantetheinephosphotransferase | CoA + apo-[acyl-carrier protein] <=> adenosine 3',5'-bisphosphate + holo-[acyl-carrier protein] | intracellular | 2.7.8.-, 2.7.8.7 | ST548_p3117 or ST548_p4193 or ST548_p7829 | -
ATP:pantothenate 4'-phosphotransferase | H(+) + D-pantetheine 4'-phosphate + ADP <=> pantetheine + ATP | intracellular | 2.7.1.33, 2.7.1.34 | ST548_p4676 | -
ATP:pantetheine-4'-phosphate adenylyltransferase | H(+) + ATP + D-pantetheine 4'-phosphate <=> diphosphate(3-) + 3'-dephospho-CoA(2-) | intracellular | 2.7.7.3 | ST548_p4330 | -
ATP:dephospho-CoA 3'-phosphotransferase | H(+) + CoA + ADP <=> ATP + 3'-dephospho-CoA(2-) | intracellular | 2.7.1.24 | ST548_p5337 | -
Dephospho-CoA nucleotidohydrolase | H2O + 3'-dephospho-CoA(2-) <=> 2 H(+) + AMP + D-pantetheine 4'-phosphate | intracellular | 3.6.1.9 | ST548_p4330 | -
(R)-4'-Phosphopantothenate:L-cysteine ligase | H(+) + diphosphate(3-) + AMP + N-[(R)-4-phosphonatopantothenoyl]-L-cysteinate <=> ATP + (R)-4'-phosphopantothenate + L-cysteine zwitterion | intracellular | 6.3.2.5 | ST548_p4335 | -
(R)-4'-Phosphopantothenate:L-cysteine ligase | (R)-4'-phosphopantothenate + L-cysteine zwitterion + CTP(3-) <=> H(+) + diphosphate(3-) + CMP + N-[(R)-4-phosphonatopantothenoyl]-L-cysteinate | intracellular | 6.3.2.5 | ST548_p4335 | -
ATP:pantothenate 4'-phosphotransferase | H(+) + N-[(R)-4-phosphonatopantothenoyl]-L-cysteinate + ADP <=> ATP + N-[(R)-pantothenoyl]-L-cysteinate | intracellular | 2.7.1.33 | ST548_p4676 | -
ATP:pantothenate 4'-phosphotransferase | H(+) + (R)-4'-phosphopantothenate + ADP <=> ATP + (R)-pantothenate | intracellular | 2.7.1.33 | ST548_p4676 | -

Subsystem: Pantothenate and CoA biosynthesis